Pathway: Citrate cycle (TCA cycle) - Chlamydia trachomatis L3/404/LN
KEGG pathway ctrn00020
Organism: Chlamydia trachomatis L3/404/LN (Prokaryotes > Bacteria > Chlamydiota > Chlamydia)
The steps and any description are KEGG's general ones. This genome's genes are matched to them by orthology.
Class: Metabolism > Carbohydrate metabolism

Citrate cycle, second carbon oxidation, 2-oxoglutarate => oxaloacetate (module M00011, complete in this genome)
1. 2-Oxoglutarate + Enzyme N6-(lipoyl)lysine => [Dihydrolipoyllysine-residue succinyltransferase] S-succinyldihydrolipoyllysine. 2-Oxoglutarate + Thiamin diphosphate <=> 3-Carboxy-1-hydroxypropyl-ThPP + CO2 (R00621, EC 1.2.4.2). Catalysed by 2-oxoglutarate dehydrogenase E1 component: L3404_00056. Then: 3-Carboxy-1-hydroxypropyl-ThPP + Enzyme N6-(lipoyl)lysine <=> [Dihydrolipoyllysine-residue succinyltransferase] S-succinyldihydrolipoyllysine + Thiamin diphosphate (R03316, EC 1.2.4.2). Catalysed by 2-oxoglutarate dehydrogenase E1 component: L3404_00056. Alternatively: 2-Oxoglutarate + Enzyme N6-(lipoyl)lysine <=> [Dihydrolipoyllysine-residue succinyltransferase] S-succinyldihydrolipoyllysine + CO2 (R01700, EC 1.2.4.2). Catalysed by 2-oxoglutarate dehydrogenase E1 component: L3404_00056.
2. [Dihydrolipoyllysine-residue succinyltransferase] S-succinyldihydrolipoyllysine <=> Succinyl-CoA + Enzyme N6-(dihydrolipoyl)lysine. Succinyl-CoA + Enzyme N6-(dihydrolipoyl)lysine <=> CoA + [Dihydrolipoyllysine-residue succinyltransferase] S-succinyldihydrolipoyllysine (R02570, EC 2.3.1.61). Catalysed by 2-oxoglutarate dehydrogenase E2 component (dihydrolipoamide succinyltransferase): L3404_00057, L3404_00415.
3. Enzyme N6-(dihydrolipoyl)lysine <=> Enzyme N6-(lipoyl)lysine. Enzyme N6-(dihydrolipoyl)lysine + NAD+ <=> Enzyme N6-(lipoyl)lysine + NADH + H+ (R07618, EC 1.8.1.4). Catalysed by dihydrolipoyl dehydrogenase: L3404_00585.
4. Succinyl-CoA <=> Succinate. ATP + Succinate + CoA <=> ADP + Orthophosphate + Succinyl-CoA (R00405, EC 6.2.1.5). Catalysed by succinyl-CoA synthetase alpha subunit: L3404_00874; succinyl-CoA synthetase beta subunit: L3404_00873.
5. Succinate <=> Fumarate. Quinone + Succinate <=> Hydroquinone + Fumarate (R02164, EC 1.3.5.1). Catalysed by succinate dehydrogenase flavoprotein subunit: L3404_00620; succinate dehydrogenase iron-sulfur subunit: L3404_00619; succinate dehydrogenase cytochrome b subunit: L3404_00621.
6. Fumarate <=> (S)-Malate. (S)-Malate <=> Fumarate + H2O (R01082, EC 4.2.1.2). Catalysed by fumarate hydratase, class II: L3404_00911.
7. (S)-Malate <=> Oxaloacetate. (S)-Malate + NAD+ <=> Oxaloacetate + NADH + H+ (R00342, EC 1.1.1.37). Catalysed by malate dehydrogenase: L3404_00390.

Pyruvate oxidation, pyruvate => acetyl-CoA (module M00307, complete in this genome)
1. Pyruvate + Thiamin diphosphate => 2-(alpha-Hydroxyethyl)thiamine diphosphate. Pyruvate + Thiamin diphosphate <=> 2-(alpha-Hydroxyethyl)thiamine diphosphate + CO2 (R00014, EC 1.2.4.1). Catalysed by pyruvate dehydrogenase E1 component subunit alpha: L3404_00250; pyruvate dehydrogenase E1 component subunit beta: L3404_00251.
2. 2-(alpha-Hydroxyethyl)thiamine diphosphate + Enzyme N6-(lipoyl)lysine <=> [Dihydrolipoyllysine-residue acetyltransferase] S-acetyldihydrolipoyllysine + Thiamin diphosphate (R03270, EC 1.2.4.1). Catalysed by pyruvate dehydrogenase E1 component subunit alpha: L3404_00250; pyruvate dehydrogenase E1 component subunit beta: L3404_00251.
3. [Dihydrolipoyllysine-residue acetyltransferase] S-acetyldihydrolipoyllysine <=> Acetyl-CoA + Enzyme N6-(dihydrolipoyl)lysine. Acetyl-CoA + Enzyme N6-(dihydrolipoyl)lysine <=> CoA + [Dihydrolipoyllysine-residue acetyltransferase] S-acetyldihydrolipoyllysine (R02569, EC 2.3.1.12). Catalysed by pyruvate dehydrogenase E2 component (dihydrolipoyllysine-residue acetyltransferase): L3404_00252.
* Alternative to steps 1-3: Pyruvate => Acetyl-CoA. Pyruvate + CoA + NAD+ <=> Acetyl-CoA + CO2 + NADH + H+ (R00209, EC 1.2.1.104). Catalysed by pyruvate dehydrogenase E1 component subunit alpha: L3404_00250; pyruvate dehydrogenase E1 component subunit beta: L3404_00251; dihydrolipoyl dehydrogenase: L3404_00585; pyruvate dehydrogenase E2 component (dihydrolipoyllysine-residue acetyltransferase): L3404_00252.
4. Enzyme N6-(dihydrolipoyl)lysine <=> Enzyme N6-(lipoyl)lysine. Reaction R07618 (L3404_00585), as in step 3 of module M00011.

Further reactions
* Oxaloacetate => Phosphoenolpyruvate. GTP + Oxaloacetate <=> GDP + Phosphoenolpyruvate + CO2 (R00431, EC 4.1.1.32). Catalysed by phosphoenolpyruvate carboxykinase (GTP): L3404_00750.
* Oxaloacetate => Phosphoenolpyruvate. ITP + Oxaloacetate <=> IDP + Phosphoenolpyruvate + CO2 (R00726, EC 4.1.1.32). Catalysed by phosphoenolpyruvate carboxykinase (GTP): L3404_00750.

Modules complete in this genome
* Citrate cycle, second carbon oxidation, 2-oxoglutarate => oxaloacetate (M00011)
* Pyruvate oxidation, pyruvate => acetyl-CoA (M00307)
